Pathway: Biosynthesis of amino acids - Desulfosarcina alkanivorans
KEGG pathway dalk01230
Organism: Desulfosarcina alkanivorans (Prokaryotes > Bacteria > Thermodesulfobacteriota > Desulfosarcina)
The steps and any description are KEGG's general ones. This genome's genes are matched to them by orthology.
Only part of this genome's gene assignments is listed here.
Class: Pathway map

This map presents a modular architecture of the biosynthesis pathways of twenty amino acids, which may be viewed as consisting of the core part and its extensions. The core part is the KEGG module for conversion of three-carbon compounds from glyceraldehyde-3P to pyruvate, together with the pathways around serine and glycine. This KEGG module is the most conserved one in the KEGG MODULE database and is found in almost all the completely sequenced genomes. The extensions are the pathways containing the reaction modules RM001, RM033, RM032, and RM002 for biosynthesis of branched-chain amino acids (left) and basic amino acids (bottom), and the pathways for biosynthesis of histidine and aromatic amino acids (top right). It is interesting to note that the so-called essential amino acids that cannot be synthesized in human and other organisms generally appear in these extensions. Furthermore, the bottom extension of basic amino acids appears to be most divergent containing multiple pathways for lysine biosynthesis and multiple gene sets for arginine biosynthesis.

Valine/isoleucine biosynthesis, pyruvate => valine / 2-oxobutanoate => isoleucine (module M00019, complete in this genome)
Step 1: Pyruvate => (S)-2-Acetolactate. (S)-2-Acetolactate + CO2 <=> 2 Pyruvate (R00226, EC 2.2.1.6). Catalysed by acetolactate synthase I/II/III large subunit: ilvB-2 (DSCA_14050), DSCA_20910, DSCA_49470; acetolactate synthase I/III small subunit: DSCA_06370, ilvH_1 (DSCA_14060), ilvH_2 (DSCA_49480).
Step 2: (S)-2-Acetolactate <=> 3-Hydroxy-3-methyl-2-oxobutanoic acid (R05071, EC 1.1.1.86). Catalysed by ketol-acid reductoisomerase: DSCA_14070.
Step 3: 3-Hydroxy-3-methyl-2-oxobutanoic acid => (R)-2,3-Dihydroxy-3-methylbutanoate. (R)-2,3-Dihydroxy-3-methylbutanoate + NADP+ <=> 3-Hydroxy-3-methyl-2-oxobutanoic acid + NADPH + H+ (R04440, EC 1.1.1.86). Catalysed by ketol-acid reductoisomerase: DSCA_14070.
* Alternative to steps 2-3: (S)-2-Acetolactate => (R)-2,3-Dihydroxy-3-methylbutanoate. (R)-2,3-Dihydroxy-3-methylbutanoate + NADP+ <=> (S)-2-Acetolactate + NADPH + H+ (R04439, EC 1.1.1.86). Catalysed by ketol-acid reductoisomerase: DSCA_14070.
Step 4: (R)-2,3-Dihydroxy-3-methylbutanoate => 3-Methyl-2-oxobutanoic acid. (R)-2,3-Dihydroxy-3-methylbutanoate <=> 3-Methyl-2-oxobutanoic acid + H2O (R04441, EC 4.2.1.9). Catalysed by dihydroxy-acid dehydratase: ilvD_1 (DSCA_14040), ilvD_2 (DSCA_49490).
Step 5: 3-Methyl-2-oxobutanoic acid <=> L-Valine. L-Valine + 2-Oxoglutarate <=> 3-Methyl-2-oxobutanoic acid + L-Glutamate (R01214, EC 2.6.1.42). Catalysed by branched-chain amino acid aminotransferase: DSCA_22010, ilvK (DSCA_40710).
Step 6: New starting compound: 2-Oxobutanoate => (S)-2-Aceto-2-hydroxybutanoate. Pyruvate + 2-Oxobutanoate <=> (S)-2-Aceto-2-hydroxybutanoate + CO2 (R08648, EC 2.2.1.6). Catalysed by acetolactate synthase I/II/III large subunit: ilvB-2, DSCA_20910, DSCA_49470; acetolactate synthase I/III small subunit: DSCA_06370, ilvH_1, ilvH_2.
Step 7: (S)-2-Aceto-2-hydroxybutanoate <=> (R)-3-Hydroxy-3-methyl-2-oxopentanoate (R05069, EC 1.1.1.86). Catalysed by ketol-acid reductoisomerase: DSCA_14070.
Step 8: (R)-3-Hydroxy-3-methyl-2-oxopentanoate => (R)-2,3-Dihydroxy-3-methylpentanoate. (R)-2,3-Dihydroxy-3-methylpentanoate + NADP+ <=> (R)-3-Hydroxy-3-methyl-2-oxopentanoate + NADPH + H+ (R05068, EC 1.1.1.86). Catalysed by ketol-acid reductoisomerase: DSCA_14070.
Step 9: (R)-2,3-Dihydroxy-3-methylpentanoate => (S)-3-Methyl-2-oxopentanoic acid. (R)-2,3-Dihydroxy-3-methylpentanoate <=> (S)-3-Methyl-2-oxopentanoic acid + H2O (R05070, EC 4.2.1.9). Catalysed by dihydroxy-acid dehydratase: ilvD_1, ilvD_2.
Step 10: (S)-3-Methyl-2-oxopentanoic acid <=> L-Isoleucine. L-Isoleucine + 2-Oxoglutarate <=> (S)-3-Methyl-2-oxopentanoic acid + L-Glutamate (R02199, EC 2.6.1.42). Catalysed by branched-chain amino acid aminotransferase: DSCA_22010, ilvK.

Lysine biosynthesis, DAP aminotransferase pathway, aspartate => lysine (module M00527, complete in this genome)
Step 1: L-Aspartate => 4-Phospho-L-aspartate. ATP + L-Aspartate <=> ADP + 4-Phospho-L-aspartate (R00480, EC 2.7.2.4). Catalysed by aspartate kinase: DSCA_14920, ask (DSCA_58430); bifunctional aspartokinase / homoserine dehydrogenase 1: DSCA_08830.
Step 2: 4-Phospho-L-aspartate => L-Aspartate 4-semialdehyde. L-Aspartate 4-semialdehyde + Orthophosphate + NADP+ <=> 4-Phospho-L-aspartate + NADPH + H+ (R02291, EC 1.2.1.11). Catalysed by aspartate-semialdehyde dehydrogenase: asd (DSCA_27100).
Step 3: L-Aspartate 4-semialdehyde => (2S,4S)-4-Hydroxy-2,3,4,5-tetrahydrodipicolinate. L-Aspartate 4-semialdehyde + Pyruvate <=> (2S,4S)-4-Hydroxy-2,3,4,5-tetrahydrodipicolinate + H2O (R10147, EC 4.3.3.7). Catalysed by 4-hydroxy-tetrahydrodipicolinate synthase: dapA (DSCA_41790).
Step 4: (2S,4S)-4-Hydroxy-2,3,4,5-tetrahydrodipicolinate => 2,3,4,5-Tetrahydrodipicolinate. 2,3,4,5-Tetrahydrodipicolinate + NAD+ + H2O <=> (2S,4S)-4-Hydroxy-2,3,4,5-tetrahydrodipicolinate + NADH + H+ (R04198, EC 1.17.1.8). Catalysed by 4-hydroxy-tetrahydrodipicolinate reductase: dapB (DSCA_04780). Alternatively: 2,3,4,5-Tetrahydrodipicolinate + NADP+ + H2O <=> (2S,4S)-4-Hydroxy-2,3,4,5-tetrahydrodipicolinate + NADPH + H+ (R04199, EC 1.17.1.8). Catalysed by 4-hydroxy-tetrahydrodipicolinate reductase: dapB.
Step 5: 2,3,4,5-Tetrahydrodipicolinate => LL-2,6-Diaminoheptanedioate. LL-2,6-Diaminoheptanedioate + 2-Oxoglutarate <=> 2,3,4,5-Tetrahydrodipicolinate + L-Glutamate + H2O (R07613, EC 2.6.1.83). Catalysed by LL-diaminopimelate aminotransferase: DSCA_64090.
Step 6: LL-2,6-Diaminoheptanedioate <=> meso-2,6-Diaminoheptanedioate (R02735, EC 5.1.1.7). Catalysed by diaminopimelate epimerase: dapF (DSCA_00940).
Step 7: meso-2,6-Diaminoheptanedioate => L-Lysine. meso-2,6-Diaminoheptanedioate <=> L-Lysine + CO2 (R00451, EC 4.1.1.20). Catalysed by diaminopimelate decarboxylase: lysA-1 (DSCA_40070), lysA_1 (DSCA_59180), lysA_2 (DSCA_64080).

Histidine biosynthesis, PRPP => histidine (module M00026, complete in this genome)
Step 1: 5-Phospho-alpha-D-ribose 1-diphosphate => 1-(5-Phospho-D-ribosyl)-ATP. 1-(5-Phospho-D-ribosyl)-ATP + Diphosphate <=> ATP + 5-Phospho-alpha-D-ribose 1-diphosphate (R01071, EC 2.4.2.17). Catalysed by ATP phosphoribosyltransferase: hisG_1 (DSCA_41490), hisG_2 (DSCA_51570).
Step 2: 1-(5-Phospho-D-ribosyl)-ATP => Phosphoribosyl-AMP. 1-(5-Phospho-D-ribosyl)-ATP + H2O <=> Phosphoribosyl-AMP + Diphosphate (R04035, EC 3.6.1.31). Catalysed by phosphoribosyl-ATP pyrophosphohydrolase: hisE (DSCA_51560).
Step 3: Phosphoribosyl-AMP => 5-(5-Phospho-D-ribosylaminoformimino)-1-(5-phosphoribosyl)-imidazole-4-carboxamide. Phosphoribosyl-AMP + H2O <=> 5-(5-Phospho-D-ribosylaminoformimino)-1-(5-phosphoribosyl)-imidazole-4-carboxamide (R04037, EC 3.5.4.19). Catalysed by phosphoribosyl-AMP cyclohydrolase: hisI (DSCA_41480).
Step 4: 5-(5-Phospho-D-ribosylaminoformimino)-1-(5-phosphoribosyl)-imidazole-4-carboxamide <=> N-(5'-Phospho-D-1'-ribulosylformimino)-5-amino-1-(5''-phospho-D-ribosyl)-4-imidazolecarboxamide (R04640, EC 5.3.1.16). Catalysed by phosphoribosylformimino-5-aminoimidazole carboxamide ribotide isomerase: DSCA_01010.
Step 5: N-(5'-Phospho-D-1'-ribulosylformimino)-5-amino-1-(5''-phospho-D-ribosyl)-4-imidazolecarboxamide => D-erythro-1-(Imidazol-4-yl)glycerol 3-phosphate. N-(5'-Phospho-D-1'-ribulosylformimino)-5-amino-1-(5''-phospho-D-ribosyl)-4-imidazolecarboxamide + L-Glutamine <=> D-erythro-1-(Imidazol-4-yl)glycerol 3-phosphate + 1-(5'-Phosphoribosyl)-5-amino-4-imidazolecarboxamide + L-Glutamate (R04558, EC 4.3.2.10). Catalysed by imidazole glycerol-phosphate synthase: DSCA_04360.
Step 6: D-erythro-1-(Imidazol-4-yl)glycerol 3-phosphate => 3-(Imidazol-4-yl)-2-oxopropyl phosphate. D-erythro-1-(Imidazol-4-yl)glycerol 3-phosphate <=> 3-(Imidazol-4-yl)-2-oxopropyl phosphate + H2O (R03457, EC 4.2.1.19). Catalysed by imidazoleglycerol-phosphate dehydratase: hisB (DSCA_13950).
Step 7: 3-(Imidazol-4-yl)-2-oxopropyl phosphate => L-Histidinol phosphate. L-Histidinol phosphate + 2-Oxoglutarate <=> 3-(Imidazol-4-yl)-2-oxopropyl phosphate + L-Glutamate (R03243, EC 2.6.1.9). Catalysed by histidinol-phosphate aminotransferase: hisC2 (DSCA_04890).
Step 8: L-Histidinol phosphate => L-Histidinol. L-Histidinol phosphate + H2O <=> L-Histidinol + Orthophosphate (R03013, EC 3.1.3.15). Catalysed by histidinol-phosphatase (PHP family): hisK_1 (DSCA_15050), hisK_2 (DSCA_27850).
Step 9: L-Histidinol => L-Histidinal. L-Histidinol + NAD+ <=> L-Histidinal + NADH + H+ (R03012, EC 1.1.1.23). Catalysed by histidinol dehydrogenase: hisD_2 (DSCA_58080).
Step 10: L-Histidinal => L-Histidine. L-Histidinal + H2O + NAD+ <=> L-Histidine + NADH + H+ (R01163, EC 1.1.1.23). Catalysed by histidinol dehydrogenase: hisD_2.

Shikimate pathway, phosphoenolpyruvate + erythrose-4P => chorismate (module M00022, complete in this genome)
Step 1: Phosphoenolpyruvate + D-Erythrose 4-phosphate => 2-Dehydro-3-deoxy-D-arabino-heptonate 7-phosphate. Phosphoenolpyruvate + D-Erythrose 4-phosphate + H2O <=> 2-Dehydro-3-deoxy-D-arabino-heptonate 7-phosphate + Orthophosphate (R01826, EC 2.5.1.54). Catalysed by 3-deoxy-7-phosphoheptulonate synthase: DSCA_10790, DSCA_44660; 3-deoxy-7-phosphoheptulonate synthase: DSCA_07920.
Step 2: 2-Dehydro-3-deoxy-D-arabino-heptonate 7-phosphate => 3-Dehydroquinate. 2-Dehydro-3-deoxy-D-arabino-heptonate 7-phosphate <=> 3-Dehydroquinate + Orthophosphate (R03083, EC 4.2.3.4). Catalysed by 3-dehydroquinate synthase: aroB_1 (DSCA_28520), aroB_2 (DSCA_59230).
Step 3: 3-Dehydroquinate => 3-Dehydroshikimate. 3-Dehydroquinate <=> 3-Dehydroshikimate + H2O (R03084, EC 4.2.1.10). Catalysed by 3-dehydroquinate dehydratase II: aroQ (DSCA_13860).
Step 4: 3-Dehydroshikimate => Shikimate. Shikimate + NADP+ <=> 3-Dehydroshikimate + NADPH + H+ (R02413, EC 1.1.1.25). Catalysed by shikimate dehydrogenase: aroE_1 (DSCA_35270), aroE_2 (DSCA_41120).
Step 5: Shikimate => Shikimate 3-phosphate. ATP + Shikimate <=> ADP + Shikimate 3-phosphate (R02412, EC 2.7.1.71). Catalysed by shikimate kinase: aroK (DSCA_35250), aroK-2 (DSCA_48260).
Step 6: Shikimate 3-phosphate => 5-O-(1-Carboxyvinyl)-3-phosphoshikimate. Phosphoenolpyruvate + Shikimate 3-phosphate <=> Orthophosphate + 5-O-(1-Carboxyvinyl)-3-phosphoshikimate (R03460, EC 2.5.1.19). Catalysed by 3-phosphoshikimate 1-carboxyvinyltransferase: aroA2 (DSCA_35260).
Step 7: 5-O-(1-Carboxyvinyl)-3-phosphoshikimate => Chorismate. 5-O-(1-Carboxyvinyl)-3-phosphoshikimate <=> Chorismate + Orthophosphate (R01714, EC 4.2.3.5). Catalysed by chorismate synthase: aroC (DSCA_35240).

Tryptophan biosynthesis, chorismate => tryptophan (module M00023, complete in this genome)
Step 1: Chorismate => Anthranilate. Chorismate + Ammonia <=> Anthranilate + Pyruvate + H2O (R00985, EC 4.1.3.27). Catalysed by anthranilate synthase component I: trpE (DSCA_55800); anthranilate synthase component II: DSCA_55810. Alternatively: Chorismate + L-Glutamine <=> Anthranilate + Pyruvate + L-Glutamate (R00986, EC 4.1.3.27). Catalysed by anthranilate synthase component I: trpE; anthranilate synthase component II: DSCA_55810.
Step 2: Anthranilate => N-(5-Phospho-D-ribosyl)anthranilate. N-(5-Phospho-D-ribosyl)anthranilate + Diphosphate <=> Anthranilate + 5-Phospho-alpha-D-ribose 1-diphosphate (R01073, EC 2.4.2.18). Catalysed by anthranilate phosphoribosyltransferase: trpD (DSCA_55820).
Step 3: N-(5-Phospho-D-ribosyl)anthranilate <=> 1-(2-Carboxyphenylamino)-1-deoxy-D-ribulose 5-phosphate (R03509, EC 5.3.1.24). Catalysed by phosphoribosylanthranilate isomerase: trpF_1 (DSCA_07280), trpF_2 (DSCA_55840).
Step 4: 1-(2-Carboxyphenylamino)-1-deoxy-D-ribulose 5-phosphate => Indoleglycerol phosphate. 1-(2-Carboxyphenylamino)-1-deoxy-D-ribulose 5-phosphate <=> Indoleglycerol phosphate + CO2 + H2O (R03508, EC 4.1.1.48). Catalysed by indole-3-glycerol phosphate synthase: trpC (DSCA_55830).
Step 5: Indoleglycerol phosphate => L-Tryptophan. L-Serine + Indoleglycerol phosphate <=> L-Tryptophan + D-Glyceraldehyde 3-phosphate + H2O (R02722, EC 4.2.1.20). Catalysed by tryptophan synthase alpha chain: trpA (DSCA_54340); tryptophan synthase beta chain: trpB (DSCA_54330); tryptophan synthase beta chain: trpB-2 (DSCA_45050).

Glycolysis, core module involving three-carbon compounds (module M00002, complete in this genome)
Step 1: Glycerone phosphate <=> D-Glyceraldehyde 3-phosphate. D-Glyceraldehyde 3-phosphate <=> Glycerone phosphate (R01015, EC 5.3.1.1). Catalysed by triosephosphate isomerase (TIM): tpi (DSCA_04600).
Step 2: D-Glyceraldehyde 3-phosphate <=> 3-Phospho-D-glyceroyl phosphate. D-Glyceraldehyde 3-phosphate + Orthophosphate + NAD+ <=> 3-Phospho-D-glyceroyl phosphate + NADH + H+ (R01061, EC 1.2.1.12). Catalysed by glyceraldehyde 3-phosphate dehydrogenase (phosphorylating): DSCA_04610, DSCA_24620.
Step 3: 3-Phospho-D-glyceroyl phosphate <=> 3-Phospho-D-glycerate. ATP + 3-Phospho-D-glycerate <=> ADP + 3-Phospho-D-glyceroyl phosphate (R01512, EC 2.7.2.3). Catalysed by phosphoglycerate kinase: pgk (DSCA_62060).
Step 4: 3-Phospho-D-glycerate <=> 2-Phospho-D-glycerate. 2-Phospho-D-glycerate <=> 3-Phospho-D-glycerate (R01518, EC 5.4.2.12). Catalysed by 2,3-bisphosphoglycerate-independent phosphoglycerate mutase: gpmI (DSCA_46650).
Step 5: 2-Phospho-D-glycerate <=> Phosphoenolpyruvate. 2-Phospho-D-glycerate <=> Phosphoenolpyruvate + H2O (R00658, EC 4.2.1.11). Catalysed by enolase 1/2/3: eno (DSCA_55030).
Step 6: Phosphoenolpyruvate => Pyruvate. ATP + Pyruvate <=> ADP + Phosphoenolpyruvate (R00200, EC 2.7.1.40). Catalysed by pyruvate kinase: pyk_1 (DSCA_21760), pyk_2 (DSCA_47760).

Threonine biosynthesis, aspartate => homoserine => threonine (module M00018, complete in this genome)
Step 1: L-Aspartate => 4-Phospho-L-aspartate. Reaction R00480 (DSCA_14920, ask, DSCA_08830), as in step 1 of module M00527.
Step 2: 4-Phospho-L-aspartate => L-Aspartate 4-semialdehyde. Reaction R02291 (asd), as in step 2 of module M00527.
Step 3: L-Aspartate 4-semialdehyde => L-Homoserine. L-Homoserine + NAD+ <=> L-Aspartate 4-semialdehyde + NADH + H+ (R01773, EC 1.1.1.3). Catalysed by homoserine dehydrogenase: DSCA_17590; bifunctional aspartokinase / homoserine dehydrogenase 1: DSCA_08830. Alternatively: L-Homoserine + NADP+ <=> L-Aspartate 4-semialdehyde + NADPH + H+ (R01775, EC 1.1.1.3). Catalysed by homoserine dehydrogenase: DSCA_17590; bifunctional aspartokinase / homoserine dehydrogenase 1: DSCA_08830.
Step 4: L-Homoserine => O-Phospho-L-homoserine. ATP + L-Homoserine <=> ADP + O-Phospho-L-homoserine (R01771, EC 2.7.1.39). Catalysed by phosphoserine / homoserine phosphotransferase: thrH (DSCA_17580).
Step 5: O-Phospho-L-homoserine => L-Threonine. O-Phospho-L-homoserine + H2O <=> L-Threonine + Orthophosphate (R01466, EC 4.2.3.1). Catalysed by threonine synthase: thrC_1 (DSCA_18290), DSCA_42660, thrC_2 (DSCA_58380).

Ornithine biosynthesis, glutamate => ornithine (module M00028, complete in this genome)
Step 1: L-Glutamate => N-Acetyl-L-glutamate. Acetyl-CoA + L-Glutamate <=> CoA + N-Acetyl-L-glutamate (R00259, EC 2.3.1.1). Catalysed by glutamate N-acetyltransferase / amino-acid N-acetyltransferase: argJ (DSCA_14560); amino-acid N-acetyltransferase: DSCA_31230.
Step 2: N-Acetyl-L-glutamate => N-Acetyl-L-glutamate 5-phosphate. ATP + N-Acetyl-L-glutamate <=> ADP + N-Acetyl-L-glutamate 5-phosphate (R02649, EC 2.7.2.8). Catalysed by acetylglutamate kinase: argB (DSCA_00890).
Step 3: N-Acetyl-L-glutamate 5-phosphate => N-Acetyl-L-glutamate 5-semialdehyde. N-Acetyl-L-glutamate 5-semialdehyde + Orthophosphate + NADP+ <=> N-Acetyl-L-glutamate 5-phosphate + NADPH + H+ (R03443, EC 1.2.1.38). Catalysed by N-acetyl-gamma-glutamyl-phosphate reductase: argC (DSCA_01160).
Step 4: N-Acetyl-L-glutamate 5-semialdehyde => N-Acetylornithine. N-Acetylornithine + 2-Oxoglutarate <=> N-Acetyl-L-glutamate 5-semialdehyde + L-Glutamate (R02283, EC 2.6.1.11). Catalysed by acetylornithine/N-succinyldiaminopimelate aminotransferase: argD (DSCA_00900).
Step 5: N-Acetylornithine => L-Ornithine. N-Acetylornithine + L-Glutamate <=> L-Ornithine + N-Acetyl-L-glutamate (R02282, EC 2.3.1.35). Catalysed by glutamate N-acetyltransferase / amino-acid N-acetyltransferase: argJ.

Pentose phosphate pathway, non-oxidative phase, fructose-6P => ribose-5P (module M00007, complete in this genome)
Step 1: D-Fructose 6-phosphate + D-Glyceraldehyde 3-phosphate <=> D-Erythrose 4-phosphate + D-Xylulose 5-phosphate (R01067, EC 2.2.1.1). Catalysed by transketolase: tkt (DSCA_49660).
Step 2: D-Erythrose 4-phosphate + D-Fructose 6-phosphate <=> Sedoheptulose 7-phosphate + D-Glyceraldehyde 3-phosphate. Sedoheptulose 7-phosphate + D-Glyceraldehyde 3-phosphate <=> D-Erythrose 4-phosphate + D-Fructose 6-phosphate (R08575, EC 2.2.1.2). Catalysed by transaldolase: tal (DSCA_00970).
Step 3: Sedoheptulose 7-phosphate + D-Glyceraldehyde 3-phosphate <=> D-Ribose 5-phosphate + D-Xylulose 5-phosphate (R01641, EC 2.2.1.1). Catalysed by transketolase: tkt.
Step 4: D-Xylulose 5-phosphate <=> D-Ribulose 5-phosphate. D-Ribulose 5-phosphate <=> D-Xylulose 5-phosphate (R01529, EC 5.1.3.1). Catalysed by ribulose-phosphate 3-epimerase: rpe (DSCA_13850).
Step 5: D-Ribulose 5-phosphate <=> D-Ribose 5-phosphate. D-Ribose 5-phosphate <=> D-Ribulose 5-phosphate (R01056, EC 5.3.1.6). Catalysed by ribose 5-phosphate isomerase B: rpiB (DSCA_30420).

Serine biosynthesis, glycerate-3P => serine (module M00020, complete in this genome)
Step 1: 3-Phospho-D-glycerate <=> 3-Phosphonooxypyruvate. 3-Phospho-D-glycerate + NAD+ <=> 3-Phosphonooxypyruvate + NADH + H+ (R01513, EC 1.1.1.95). Catalysed by D-3-phosphoglycerate dehydrogenase / 2-oxoglutarate reductase: serA_1 (DSCA_07550), serA_2 (DSCA_56450).
Step 2: 3-Phosphonooxypyruvate <=> O-Phospho-L-serine. O-Phospho-L-serine + 2-Oxoglutarate <=> 3-Phosphonooxypyruvate + L-Glutamate (R04173, EC 2.6.1.52). Catalysed by phosphoserine aminotransferase: serC (DSCA_58070).
Step 3: O-Phospho-L-serine => L-Serine. O-Phospho-L-serine + H2O <=> L-Serine + Orthophosphate (R00582, EC 3.1.3.3). Catalysed by phosphoserine / homoserine phosphotransferase: thrH.

Citrate cycle, first carbon oxidation, oxaloacetate => 2-oxoglutarate (module M00010, complete in this genome)
Step 1: Oxaloacetate + Acetyl-CoA => Citrate. Citrate + CoA <=> Acetyl-CoA + H2O + Oxaloacetate (R00351, EC 2.3.3.1, 2.3.3.5). Catalysed by citrate synthase: DSCA_28240, gltA (DSCA_55690).
Step 2: Citrate => Isocitrate. Citrate <=> cis-Aconitate + H2O (R01325, EC 4.2.1.3). Catalysed by aconitate hydratase: acoA (DSCA_07410). Then: Isocitrate <=> cis-Aconitate + H2O (R01900, EC 4.2.1.3). Catalysed by aconitate hydratase: acoA. Alternatively: Citrate <=> Isocitrate (R01324, EC 4.2.1.3). Catalysed by aconitate hydratase: acoA.
Step 3: Isocitrate => 2-Oxoglutarate. Isocitrate + NADP+ <=> Oxalosuccinate + NADPH + H+ (R01899, EC 1.1.1.42). Catalysed by isocitrate dehydrogenase: citC (DSCA_65030). Then: Oxalosuccinate <=> 2-Oxoglutarate + CO2 (R00268, EC 1.1.1.42). Catalysed by isocitrate dehydrogenase: citC. Alternatively: Isocitrate + NADP+ <=> 2-Oxoglutarate + CO2 + NADPH + H+ (R00267, EC 1.1.1.42). Catalysed by isocitrate dehydrogenase: citC.

Proline biosynthesis, glutamate => proline (module M00015, complete in this genome)
Step 1: L-Glutamate => L-Glutamyl 5-phosphate. ATP + L-Glutamate <=> ADP + L-Glutamyl 5-phosphate (R00239, EC 2.7.2.11). Catalysed by glutamate 5-kinase: proB (DSCA_46610).
Step 2: L-Glutamyl 5-phosphate => L-Glutamate 5-semialdehyde. L-Glutamate 5-semialdehyde + Orthophosphate + NADP+ <=> L-Glutamyl 5-phosphate + NADPH + H+ (R03313, EC 1.2.1.41). Catalysed by glutamate-5-semialdehyde dehydrogenase: proA (DSCA_46620).
Step 3: L-Glutamate 5-semialdehyde => (S)-1-Pyrroline-5-carboxylate. L-Glutamate 5-semialdehyde <=> (S)-1-Pyrroline-5-carboxylate + H2O (R03314). Non-enzymatic.
Step 4: (S)-1-Pyrroline-5-carboxylate => L-Proline. L-Proline + NADP+ <=> (S)-1-Pyrroline-5-carboxylate + NADPH + H+ (R01251, EC 1.5.1.2). Catalysed by pyrroline-5-carboxylate reductase: DSCA_56220.

Arginine biosynthesis, ornithine => arginine (module M00844, complete in this genome)
Step 1: Carbamoyl phosphate + L-Ornithine => L-Citrulline. Carbamoyl phosphate + L-Ornithine <=> Orthophosphate + L-Citrulline (R01398, EC 2.1.3.3). Catalysed by ornithine carbamoyltransferase: argF (DSCA_12830).
Step 2: L-Citrulline + L-Aspartate => N-(L-Arginino)succinate. ATP + L-Citrulline + L-Aspartate <=> AMP + Diphosphate + N-(L-Arginino)succinate (R01954, EC 6.3.4.5). Catalysed by argininosuccinate synthase: argG (DSCA_00910).
Step 3: N-(L-Arginino)succinate => L-Arginine + Fumarate. N-(L-Arginino)succinate <=> Fumarate + L-Arginine (R01086, EC 4.3.2.1). Catalysed by argininosuccinate lyase: argH (DSCA_00920).

Cysteine biosynthesis, serine => cysteine (module M00021, complete in this genome)
Step 1: L-Serine => O-Acetyl-L-serine. L-Serine + Acetyl-CoA <=> O-Acetyl-L-serine + CoA (R00586, EC 2.3.1.30). Catalysed by serine O-acetyltransferase: DSCA_59050.
Step 2: O-Acetyl-L-serine + Hydrogen sulfide => L-Cysteine. O-Acetyl-L-serine + Hydrogen sulfide <=> L-Cysteine + Acetate (R00897, EC 2.5.1.47). Catalysed by cysteine synthase: cysK (DSCA_59040).

Lysine biosynthesis, succinyl-DAP pathway, aspartate => lysine (module M00016, partly present)
Step 1: L-Aspartate => 4-Phospho-L-aspartate. Reaction R00480 (DSCA_14920, ask, DSCA_08830), as in step 1 of module M00527.
Step 2: 4-Phospho-L-aspartate => L-Aspartate 4-semialdehyde. Reaction R02291 (asd), as in step 2 of module M00527.
Step 3: L-Aspartate 4-semialdehyde => (2S,4S)-4-Hydroxy-2,3,4,5-tetrahydrodipicolinate. Reaction R10147 (dapA), as in step 3 of module M00527.
Step 4: (2S,4S)-4-Hydroxy-2,3,4,5-tetrahydrodipicolinate => 2,3,4,5-Tetrahydrodipicolinate. Reaction R04198 (dapB), as in step 4 of module M00527. Alternatively: Reaction R04199 (dapB), as in step 4 of module M00527.
Step 5: 2,3,4,5-Tetrahydrodipicolinate => N-Succinyl-2-L-amino-6-oxoheptanedioate. Reaction R04365.
Step 6: N-Succinyl-2-L-amino-6-oxoheptanedioate => N-Succinyl-LL-2,6-diaminoheptanedioate. N-Succinyl-LL-2,6-diaminoheptanedioate + 2-Oxoglutarate <=> N-Succinyl-2-L-amino-6-oxoheptanedioate + L-Glutamate (R04475, EC 2.6.1.17). Catalysed by acetylornithine/N-succinyldiaminopimelate aminotransferase: argD.
Step 7: N-Succinyl-LL-2,6-diaminoheptanedioate => LL-2,6-Diaminoheptanedioate. N-Succinyl-LL-2,6-diaminoheptanedioate + H2O <=> Succinate + LL-2,6-Diaminoheptanedioate (R02734, EC 3.5.1.18). Catalysed by succinyl-diaminopimelate desuccinylase: DSCA_39260, dapE (DSCA_43590).
Step 8: LL-2,6-Diaminoheptanedioate => meso-2,6-Diaminoheptanedioate. Reaction R02735 (dapF), as in step 6 of module M00527.
Step 9: meso-2,6-Diaminoheptanedioate => L-Lysine. Reaction R00451 (lysA-1, lysA_1, lysA_2), as in step 7 of module M00527.

Methionine biosynthesis, aspartate => homoserine => methionine (module M00017, partly present)
Step 1: L-Aspartate => 4-Phospho-L-aspartate. Reaction R00480 (DSCA_14920, ask, DSCA_08830), as in step 1 of module M00527.
Step 2: 4-Phospho-L-aspartate => L-Aspartate 4-semialdehyde. Reaction R02291 (asd), as in step 2 of module M00527.
Step 3: L-Aspartate 4-semialdehyde => L-Homoserine. Reaction R01773 (DSCA_17590, DSCA_08830), as in step 3 of module M00018. Alternatively: Reaction R01775 (DSCA_17590, DSCA_08830), as in step 3 of module M00018.
Step 4: L-Homoserine => O-Succinyl-L-homoserine. Succinyl-CoA + L-Homoserine <=> CoA + O-Succinyl-L-homoserine (R01777, EC 2.3.1.46). Catalysed by homoserine O-acetyltransferase/O-succinyltransferase: metX (DSCA_51530).
Step 5: O-Succinyl-L-homoserine => L-Cystathionine. Reaction R03260.
Step 6: From the product of step 3: L-Homoserine => O-Phospho-L-homoserine. Reaction R01771 (thrH), as in step 4 of module M00018.
Step 7: O-Phospho-L-homoserine => L-Cystathionine. Reaction R13363.
Step 8: L-Cystathionine => L-Homocysteine. L-Cystathionine + H2O <=> L-Homocysteine + Ammonia + Pyruvate (R01286, EC 4.4.1.13). Catalysed by cysteine-S-conjugate beta-lyase: DSCA_47360.
Step 9: L-Homocysteine => L-Methionine. 5-Methyltetrahydrofolate + L-Homocysteine <=> Tetrahydrofolate + L-Methionine (R00946, EC 2.1.1.13). Catalysed by 5-methyltetrahydrofolate--homocysteine methyltransferase: DSCA_48660, DSCA_50520.

Isoleucine biosynthesis, pyruvate => 2-oxobutanoate (module M00535, partly present)
Step 1: Pyruvate => (R)-2-Methylmalate. Reaction R07399.
Step 2: (R)-2-Methylmalate => 2-Methylmaleate. (R)-2-Methylmalate <=> 2-Methylmaleate + H2O (R03896, EC 4.2.1.35). Catalysed by 3-isopropylmalate/(R)-2-methylmalate dehydratase large subunit: leuC_1 (DSCA_18500), leuC_2 (DSCA_49460); 3-isopropylmalate/(R)-2-methylmalate dehydratase small subunit: leuD_1 (DSCA_18510), leuD_2 (DSCA_49450).
Step 3: 2-Methylmaleate => D-erythro-3-Methylmalate. 2-Methylmaleate + H2O <=> D-erythro-3-Methylmalate (R03898, EC 4.2.1.35). Catalysed by 3-isopropylmalate/(R)-2-methylmalate dehydratase large subunit: leuC_1, leuC_2; 3-isopropylmalate/(R)-2-methylmalate dehydratase small subunit: leuD_1, leuD_2.
Step 4: D-erythro-3-Methylmalate => 2-Oxobutanoate. 2-Oxobutanoate + CO2 + NADH + H+ <=> D-erythro-3-Methylmalate + NAD+ (R00994, EC 1.1.1.85). Catalysed by 3-isopropylmalate dehydrogenase: leuB (DSCA_16910).

Formaldehyde assimilation, ribulose monophosphate pathway (module M00345, partly present)
Step 1: D-Ribulose 5-phosphate + Formaldehyde <=> D-arabino-Hex-3-ulose 6-phosphate. Reaction R05338.
Step 2: D-arabino-Hex-3-ulose 6-phosphate <=> D-Fructose 6-phosphate. Reaction R05339.
Step 3: D-Fructose 6-phosphate <=> D-Fructose 1,6-bisphosphate. ATP + D-Fructose 6-phosphate <=> ADP + D-Fructose 1,6-bisphosphate (R00756, EC 2.7.1.11). Catalysed by 6-phosphofructokinase 1: pfkA (DSCA_14760).
Step 4: D-Fructose 1,6-bisphosphate <=> D-Glyceraldehyde 3-phosphate. D-Fructose 1,6-bisphosphate <=> Glycerone phosphate + D-Glyceraldehyde 3-phosphate (R01068, EC 4.1.2.13). Catalysed by fructose-bisphosphate aldolase, class II: DSCA_14800.

Further reactions
* L-Threonine => 2-Oxobutanoate. L-Threonine <=> 2-Oxobutanoate + Ammonia (R00996, EC 4.3.1.19). Catalysed by threonine dehydratase: DSCA_23590, DSCA_27030, eutB (DSCA_33500), DSCA_40150.
* L-Methionine => S-Adenosyl-L-methionine. Orthophosphate + Diphosphate + S-Adenosyl-L-methionine <=> ATP + L-Methionine + H2O (R00177, EC 2.5.1.6). Catalysed by S-adenosylmethionine synthetase: metK_1 (DSCA_15860), metK_2 (DSCA_45330).
* S-Adenosyl-L-homocysteine => S-Ribosyl-L-homocysteine. S-Adenosyl-L-homocysteine + H2O <=> S-Ribosyl-L-homocysteine + Adenine (R00194, EC 3.2.2.9). Catalysed by adenosylhomocysteine nucleosidase: DSCA_05000.
* L-Arginine => L-Ornithine + Urea. L-Arginine + H2O <=> L-Ornithine + Urea (R00551, EC 3.5.3.1). Catalysed by arginase: DSCA_08710, DSCA_20970, argI2 (DSCA_29520).
* Chorismate <=> Prephenate (R01715, EC 5.4.99.5). Catalysed by chorismate mutase / prephenate dehydratase: DSCA_35280.
* Prephenate => Phenylpyruvate. Prephenate <=> Phenylpyruvate + H2O + CO2 (R01373, EC 4.2.1.51). Catalysed by prephenate dehydratase: pheA (DSCA_35210); chorismate mutase / prephenate dehydratase: DSCA_35280.
* Phenylpyruvate => L-Phenylalanine. L-Phenylalanine + 2-Oxoglutarate <=> Phenylpyruvate + L-Glutamate (R00694, EC 2.6.1.1, 2.6.1.9). Catalysed by aspartate aminotransferase: aspB (DSCA_35230); histidinol-phosphate aminotransferase: hisC2; aspartate aminotransferase: DSCA_43850.
* 3-(4-Hydroxyphenyl)pyruvate => L-Tyrosine. L-Tyrosine + 2-Oxoglutarate <=> 3-(4-Hydroxyphenyl)pyruvate + L-Glutamate (R00734, EC 2.6.1.1, 2.6.1.9). Catalysed by aspartate aminotransferase: aspB; histidinol-phosphate aminotransferase: hisC2; aspartate aminotransferase: DSCA_43850.
* L-Arogenate => L-Phenylalanine. L-Arogenate <=> L-Phenylalanine + H2O + CO2 (R00691, EC 4.2.1.51). Catalysed by prephenate dehydratase: pheA; chorismate mutase / prephenate dehydratase: DSCA_35280.
* D-Ribose 5-phosphate => 5-Phospho-alpha-D-ribose 1-diphosphate. ATP + D-Ribose 5-phosphate <=> AMP + 5-Phospho-alpha-D-ribose 1-diphosphate (R01049, EC 2.7.6.1). Catalysed by ribose-phosphate pyrophosphokinase: prs (DSCA_31870), prsA (DSCA_56480).
* Pyruvate => Oxaloacetate. ATP + Pyruvate + HCO3- <=> ADP + Orthophosphate + Oxaloacetate (R00344, EC 6.4.1.1). Catalysed by pyruvate carboxylase subunit B: DSCA_35620.
* 3-Methyl-2-oxobutanoic acid => alpha-Isopropylmalate. alpha-Isopropylmalate + CoA <=> Acetyl-CoA + 3-Methyl-2-oxobutanoic acid + H2O (R01213, EC 2.3.3.13). Catalysed by 2-isopropylmalate synthase: DSCA_14080, leuA (DSCA_14090).
* alpha-Isopropylmalate => (2R,3S)-3-Isopropylmalate. (2R,3S)-3-Isopropylmalate <=> alpha-Isopropylmalate (R10170, EC 4.2.1.33). Catalysed by 3-isopropylmalate/(R)-2-methylmalate dehydratase large subunit: leuC_1, leuC_2; 3-isopropylmalate/(R)-2-methylmalate dehydratase small subunit: leuD_1, leuD_2.
* (2R,3S)-3-Isopropylmalate => 4-Methyl-2-oxopentanoate. (2R,3S)-3-Isopropylmalate + NAD+ <=> 4-Methyl-2-oxopentanoate + CO2 + NADH + H+ (R10052, EC 1.1.1.85). Catalysed by 3-isopropylmalate dehydrogenase: leuB.
* L-Aspartate <=> Oxaloacetate. L-Aspartate + 2-Oxoglutarate <=> Oxaloacetate + L-Glutamate (R00355, EC 2.6.1.1). Catalysed by aspartate aminotransferase: aspB; aspartate aminotransferase: DSCA_43850.
* L-Aspartate => L-Asparagine. ATP + L-Aspartate + L-Glutamine + H2O <=> AMP + Diphosphate + L-Asparagine + L-Glutamate (R00578, EC 6.3.5.4). Catalysed by asparagine synthase (glutamine-hydrolysing): asnO (DSCA_00350), asnB_1 (DSCA_11830), asnB_2 (DSCA_12050), asnB_3 (DSCA_43780).
* L-Glutamate => L-Glutamine. ATP + L-Glutamate + Ammonia <=> ADP + Orthophosphate + L-Glutamine (R00253, EC 6.3.1.2). Catalysed by glutamine synthetase: DSCA_40050, glnA (DSCA_43790).
* L-Glutamine => L-Glutamate. 2 L-Glutamate + NADP+ <=> L-Glutamine + 2-Oxoglutarate + NADPH + H+ (R00114, EC 1.4.1.13). Catalysed by glutamate synthase (NADPH) large chain: DSCA_32600, DSCA_39980, DSCA_40040; glutamate synthase (NADPH) small chain: gltD (DSCA_39990), DSCA_45190.
* L-Threonine <=> Glycine. L-Threonine <=> Glycine + Acetaldehyde (R00751, EC 4.1.2.48). Catalysed by threonine aldolase: ltaA (DSCA_58090).
* Glycine <=> L-Serine. 5,10-Methylenetetrahydrofolate + Glycine + H2O <=> Tetrahydrofolate + L-Serine (R00945, EC 2.1.2.1). Catalysed by glycine hydroxymethyltransferase: glyA (DSCA_30430).
* L-Serine => Pyruvate. L-Serine <=> Pyruvate + Ammonia (R00220, EC 4.3.1.19). Catalysed by threonine dehydratase: DSCA_23590, DSCA_27030, eutB, DSCA_40150.
* (S)-1-Pyrroline-5-carboxylate => L-Proline. L-Proline + NAD+ <=> (S)-1-Pyrroline-5-carboxylate + NADH + H+ (R01248, EC 1.5.1.2). Catalysed by pyrroline-5-carboxylate reductase: DSCA_56220.
* O-Phospho-L-serine => L-Cysteine. O-Phospho-L-serine + Hydrogen sulfide <=> L-Cysteine + Orthophosphate (R07274, EC 2.5.1.47). Catalysed by cysteine synthase: cysK.
* L-Histidinol => L-Histidine. L-Histidinol + 2 NAD+ + H2O <=> L-Histidine + 2 NADH + 2 H+ (R01158, EC 1.1.1.23). Catalysed by histidinol dehydrogenase: hisD_2.
* L-Leucine <=> 4-Methyl-2-oxopentanoate. L-Leucine + 2-Oxoglutarate <=> 4-Methyl-2-oxopentanoate + L-Glutamate (R01090, EC 2.6.1.42). Catalysed by branched-chain amino acid aminotransferase: DSCA_22010, ilvK.

Modules complete in this genome
* Lysine biosynthesis, DAP aminotransferase pathway, aspartate => lysine (M00527)
* Valine/isoleucine biosynthesis, pyruvate => valine / 2-oxobutanoate => isoleucine (M00019)
* Serine biosynthesis, glycerate-3P => serine (M00020)
* Cysteine biosynthesis, serine => cysteine (M00021)
* Shikimate pathway, phosphoenolpyruvate + erythrose-4P => chorismate (M00022)
* Tryptophan biosynthesis, chorismate => tryptophan (M00023)
* Histidine biosynthesis, PRPP => histidine (M00026)
* Ornithine biosynthesis, glutamate => ornithine (M00028)
* Citrate cycle, first carbon oxidation, oxaloacetate => 2-oxoglutarate (M00010)
* Glycolysis, core module involving three-carbon compounds (M00002)
* PRPP biosynthesis, ribose-5P => PRPP (M00005)
* Pentose phosphate pathway, non-oxidative phase, fructose-6P => ribose-5P (M00007)
* Proline biosynthesis, glutamate => proline (M00015)
* Threonine biosynthesis, aspartate => homoserine => threonine (M00018)
* Isoleucine biosynthesis, threonine => 2-oxobutanoate => isoleucine (M00570)
* Leucine biosynthesis, 2-oxoisovalerate => 2-oxoisocaproate (M00432)
* Arginine biosynthesis, ornithine => arginine (M00844)
